p-cymene degradation to p-cumate in Roseicyclus elongatus
Subsystem of Roseibacterium-elongatum (paromita98/RECONSTRUCTION-OF-GENOME-SCALE-METABOLIC-MODEL), a genome-scale metabolic model of Roseicyclus elongatus. It holds 5 reactions and 13 genes.

1. Benzaldehyde:NAD+ oxidoreductase (rxn01032_c0), EC 1.2.1.29
   H2O + NAD + Benzaldehyde <=> 2 H+ + NADH + Benzoate  (cytosol)
   Genes: NZ_CP004372_1_1262286_1260907 or NZ_CP004372_1_2198510_2197071 or NZ_CP004372_1_3537400_3535985 or NZ_CP004372_1_561590_560148 or NZ_CP004372_1_776143_774692

2. Gentisate aldehyde:NAD+ oxidoreductase (rxn01918_c0), EC 1.2.1.29
   H2O + NAD + Gentisate aldehyde <=> 2 H+ + NADH + Gentisate  (cytosol)
   Genes: NZ_CP004372_1_1262262_1260847 or NZ_CP004372_1_2198519_2197092 or NZ_CP004372_1_3537424_3536006 or NZ_CP004372_1_561590_560148 or NZ_CP004372_1_776143_774692

3. 4-Hydroxyphenylacetaldehyde:NAD+ oxidoreductase (rxn01943_c0), EC 1.2.1.29
   H2O + NAD + 4-Hydroxyphenylacetaldehyde <=> 2 H+ + NADH + 4-Hydroxyphenylacetate  (cytosol)
   Genes: NZ_CP004372_1_1262262_1260847 or NZ_CP004372_1_1632638_1631514 or NZ_CP004372_1_2198519_2197092 or NZ_CP004372_1_3537403_3535997 or NZ_CP004372_1_561590_560148 or NZ_CP004372_1_776122_774692

4. 3,4-Dihydroxyphenylacetaldehyde:NAD+ oxidoreductase (rxn02364_c0), EC 1.2.1.3, 1.1.1.70
   H2O + NAD + Protocatechuatealdehyde <=> 2 H+ + NADH + Homoprotocatechuate  (cytosol)
   Genes: NZ_CP004372_1_1262271_1260901 or NZ_CP004372_1_1632638_1631514 or NZ_CP004372_1_2198519_2197092 or NZ_CP004372_1_3537424_3536006 or NZ_CP004372_1_561590_560148 or NZ_CP004372_1_776110_774680

5. p-cumic aldehyde:NAD+ oxidoreductase (rxn03550_c0), EC 1.2.1.29
   H2O + NAD + Cuminaldehyde <=> 2 H+ + NADH + p-Cumate  (cytosol)
   Genes: NZ_CP004372_1_1262262_1260847 or NZ_CP004372_1_2198519_2197092 or NZ_CP004372_1_3537424_3536006 or NZ_CP004372_1_561590_560148 or NZ_CP004372_1_776143_774692